Pathway: Metabolic pathways - Staphylococcus roterodami (part 2 of 6)
KEGG pathway srot01100
Organism: Staphylococcus roterodami (Prokaryotes > Bacteria > Bacilli > Staphylococcus)
Genes are placed on KEGG's reference pathway by orthology. The organism may not use every step.

Menaquinone biosynthesis, chorismate (+ polyprenyl-PP) => menaquinol (module M00116, complete in this genome)
1) Chorismate <=> Isochorismate (R01717, EC 5.4.4.2). Catalysed by menaquinone-specific isochorismate synthase: ML435_04730.
2) Isochorismate <=> 2-Succinyl-5-enolpyruvyl-6-hydroxy-3-cyclohexene-1-carboxylate. Isochorismate + 2-Oxoglutarate <=> 2-Succinyl-5-enolpyruvyl-6-hydroxy-3-cyclohexene-1-carboxylate + CO2 (R08165, EC 2.2.1.9). Catalysed by 2-succinyl-5-enolpyruvyl-6-hydroxy-3-cyclohexene-1-carboxylate synthase: menD (ML435_04735).
3) 2-Succinyl-5-enolpyruvyl-6-hydroxy-3-cyclohexene-1-carboxylate <=> (1R,6R)-6-Hydroxy-2-succinylcyclohexa-2,4-diene-1-carboxylate. 2-Succinyl-5-enolpyruvyl-6-hydroxy-3-cyclohexene-1-carboxylate <=> (1R,6R)-6-Hydroxy-2-succinylcyclohexa-2,4-diene-1-carboxylate + Pyruvate (R08166, EC 4.2.99.20). Catalysed by 2-succinyl-6-hydroxy-2,4-cyclohexadiene-1-carboxylate synthase: menH (ML435_04740).
4) (1R,6R)-6-Hydroxy-2-succinylcyclohexa-2,4-diene-1-carboxylate <=> 2-Succinylbenzoate. 2-Succinylbenzoate + H2O <=> (1R,6R)-6-Hydroxy-2-succinylcyclohexa-2,4-diene-1-carboxylate (R04031, EC 4.2.1.113). Catalysed by o-succinylbenzoate synthase: menC (ML435_08440).
5) 2-Succinylbenzoate <=> 2-Succinylbenzoyl-CoA. ATP + 2-Succinylbenzoate + CoA <=> AMP + Diphosphate + 2-Succinylbenzoyl-CoA (R04030, EC 6.2.1.26). Catalysed by o-succinylbenzoate---CoA ligase: menE (ML435_08445).
6) 2-Succinylbenzoyl-CoA <=> 1,4-Dihydroxy-2-naphthoyl-CoA. 2-Succinylbenzoyl-CoA <=> 1,4-Dihydroxy-2-naphthoyl-CoA + H2O (R07263, EC 4.1.3.36). Catalysed by naphthoate synthase: menB (ML435_04745).
7) 1,4-Dihydroxy-2-naphthoyl-CoA <=> 1,4-Dihydroxy-2-naphthoate. 1,4-Dihydroxy-2-naphthoyl-CoA + H2O <=> 1,4-Dihydroxy-2-naphthoate + CoA (R07262, EC 3.1.2.28). Catalysed by 1,4-dihydroxy-2-naphthoyl-CoA hydrolase: ML435_04230.
8) 1,4-Dihydroxy-2-naphthoate + all-trans-Polyprenyl diphosphate <=> Demethylmenaquinol. all-trans-Polyprenyl diphosphate + 1,4-Dihydroxy-2-naphthoate <=> Demethylmenaquinol + Diphosphate + CO2 (R10757, EC 2.5.1.74). Catalysed by 1,4-dihydroxy-2-naphthoate polyprenyltransferase: ML435_04720.
9) Demethylmenaquinol <=> Menaquinol. Demethylmenaquinol + S-Adenosyl-L-methionine <=> Menaquinol + S-Adenosyl-L-homocysteine (R09736, EC 2.1.1.163). Catalysed by demethylmenaquinone methyltransferase / 2-methoxy-6-polyprenyl-1,4-benzoquinol methylase: ML435_06850.

Heme biosynthesis, bacteria, glutamyl-tRNA => coproporphyrin III => heme (module M00926, complete in this genome)
1) L-Glutamyl-tRNA(Glu) <=> (S)-4-Amino-5-oxopentanoate. L-Glutamyl-tRNA(Glu) + NADPH + H+ <=> (S)-4-Amino-5-oxopentanoate + tRNA(Glu) + NADP+ (R04109, EC 1.2.1.70). Catalysed by glutamyl-tRNA reductase: hemA (ML435_07830).
2) (S)-4-Amino-5-oxopentanoate <=> 5-Aminolevulinate. 5-Aminolevulinate <=> (S)-4-Amino-5-oxopentanoate (R02272, EC 5.4.3.8). Catalysed by glutamate-1-semialdehyde 2,1-aminomutase: hemL (ML435_07805), ML435_09210.
3) 5-Aminolevulinate <=> Porphobilinogen. 2 5-Aminolevulinate <=> Porphobilinogen + 2 H2O (R00036, EC 4.2.1.24). Catalysed by porphobilinogen synthase: hemB (ML435_07810).
4) Porphobilinogen <=> Hydroxymethylbilane. 4 Porphobilinogen + H2O <=> Hydroxymethylbilane + 4 Ammonia (R00084, EC 2.5.1.61). Catalysed by hydroxymethylbilane synthase: hemC (ML435_07820).
5) Hydroxymethylbilane <=> Uroporphyrinogen III. Hydroxymethylbilane <=> Uroporphyrinogen III + H2O (R03165, EC 4.2.1.75). Catalysed by uroporphyrinogen-III synthase: ML435_07815.
6) Uroporphyrinogen III <=> Coproporphyrinogen III. Uroporphyrinogen III <=> Coproporphyrinogen III + 4 CO2 (R03197, EC 4.1.1.37). Catalysed by uroporphyrinogen decarboxylase: hemE (ML435_08905).
7) Coproporphyrinogen III <=> Coproporphyrin III. Coproporphyrinogen III + 3 Oxygen <=> Coproporphyrin III + 3 Hydrogen peroxide (R04178, EC 1.3.3.15). Catalysed by protoporphyrinogen/coproporphyrinogen III oxidase: ML435_08895.
8) Coproporphyrin III <=> Fe-coproporphyrin III. Fe-coproporphyrin III + 2 H+ <=> Coproporphyrin III + Fe2+ (R11329, EC 4.99.1.9). Catalysed by protoporphyrin/coproporphyrin ferrochelatase: hemH (ML435_08900).
9) Fe-coproporphyrin III <=> Heme. Fe-coproporphyrin III + 2 Hydrogen peroxide <=> Heme + 2 CO2 + 4 H2O (R11522, EC 1.3.98.5). Catalysed by hydrogen peroxide-dependent heme synthase: ML435_02715.

Deoxyribonucleotide biosynthesis, ADP/GDP/CDP/UDP => dATP/dGTP/dCTP/dUTP (module M00053, complete in this genome)
1) ADP <=> dADP. dADP + Thioredoxin disulfide + H2O <=> Thioredoxin + ADP (R02017, EC 1.17.4.1). Catalysed by ribonucleoside-diphosphate reductase alpha chain: nrdE (ML435_03465); ribonucleoside-diphosphate reductase beta chain: nrdF (ML435_03470).
2) dADP <=> dATP. ATP + dADP <=> ADP + dATP (R01137, EC 2.7.4.6). Catalysed by nucleoside-diphosphate kinase: ndk (ML435_06840).
3) New starting compound: GDP <=> dGDP. dGDP + Thioredoxin disulfide + H2O <=> GDP + Thioredoxin (R02019, EC 1.17.4.1). Catalysed by ribonucleoside-diphosphate reductase alpha chain: nrdE; ribonucleoside-diphosphate reductase beta chain: nrdF.
4) dGDP <=> dGTP. ATP + dGDP <=> ADP + dGTP (R01857, EC 2.7.4.6). Catalysed by nucleoside-diphosphate kinase: ndk.
5) New starting compound: CDP <=> dCDP. dCDP + Thioredoxin disulfide + H2O <=> Thioredoxin + CDP (R02024, EC 1.17.4.1). Catalysed by ribonucleoside-diphosphate reductase alpha chain: nrdE; ribonucleoside-diphosphate reductase beta chain: nrdF.
6) dCDP <=> dCTP. ATP + dCDP <=> ADP + dCTP (R02326, EC 2.7.4.6). Catalysed by nucleoside-diphosphate kinase: ndk.
7) New starting compound: UDP <=> dUDP. dUDP + Thioredoxin disulfide + H2O <=> Thioredoxin + UDP (R02018, EC 1.17.4.1). Catalysed by ribonucleoside-diphosphate reductase alpha chain: nrdE; ribonucleoside-diphosphate reductase beta chain: nrdF.
8) dUDP <=> dUTP. ATP + dUDP <=> ADP + dUTP (R02331, EC 2.7.4.6). Catalysed by nucleoside-diphosphate kinase: ndk.

PreQ1 biosynthesis, GTP => 7-Aminomethyl-7-deazaguanine (module M00988, complete in this genome)
1) GTP <=> Formamidopyrimidine nucleoside triphosphate. Reaction R00428 (folE2), as in step 1 of module M00126.
2) Formamidopyrimidine nucleoside triphosphate <=> 2,5-Diaminopyrimidine nucleoside triphosphate. Reaction R05046 (folE2), as in step 2 of module M00126.
3) 2,5-Diaminopyrimidine nucleoside triphosphate <=> 2,5-Diamino-6-(5'-triphosphoryl-3',4'-trihydroxy-2'-oxopentyl)-amino-4-oxopyrimidine. Reaction R05048 (folE2), as in step 3 of module M00126.
4) 2,5-Diamino-6-(5'-triphosphoryl-3',4'-trihydroxy-2'-oxopentyl)-amino-4-oxopyrimidine <=> 7,8-Dihydroneopterin 3'-triphosphate. Reaction R04639 (folE2), as in step 4 of module M00126.
5) 7,8-Dihydroneopterin 3'-triphosphate <=> 6-Carboxy-5,6,7,8-tetrahydropterin. 7,8-Dihydroneopterin 3'-triphosphate + H2O <=> 6-Carboxy-5,6,7,8-tetrahydropterin + Acetaldehyde + Triphosphate (R09959, EC 4.1.2.50). Catalysed by 6-pyruvoyltetrahydropterin/6-carboxytetrahydropterin synthase: queD (ML435_03360).
6) 6-Carboxy-5,6,7,8-tetrahydropterin <=> 7-Carboxy-7-carbaguanine. 6-Carboxy-5,6,7,8-tetrahydropterin <=> 7-Carboxy-7-carbaguanine + Ammonia (R10002, EC 4.3.99.3). Catalysed by 7-carboxy-7-deazaguanine synthase: queE (ML435_03355).
7) 7-Carboxy-7-carbaguanine <=> 7-Cyano-7-carbaguanine. 2 ATP + Ammonia + 7-Carboxy-7-carbaguanine <=> 2 AMP + 2 Diphosphate + 7-Cyano-7-carbaguanine (R09978, EC 6.3.4.20). Catalysed by 7-cyano-7-deazaguanine synthase: queC (ML435_03365).
8) 7-Cyano-7-carbaguanine <=> 7-Aminomethyl-7-carbaguanine. 7-Aminomethyl-7-carbaguanine + 2 NADP+ <=> 7-Cyano-7-carbaguanine + 2 NADPH + 2 H+ (R07605, EC 1.7.1.13). Catalysed by 7-cyano-7-deazaguanine reductase: queF (ML435_03450).

Shikimate pathway, phosphoenolpyruvate + erythrose-4P => chorismate (module M00022, complete in this genome)
1) Phosphoenolpyruvate + D-Erythrose 4-phosphate <=> 2-Dehydro-3-deoxy-D-arabino-heptonate 7-phosphate. Phosphoenolpyruvate + D-Erythrose 4-phosphate + H2O <=> 2-Dehydro-3-deoxy-D-arabino-heptonate 7-phosphate + Orthophosphate (R01826, EC 2.5.1.54). Catalysed by 3-deoxy-7-phosphoheptulonate synthase / chorismate mutase: ML435_08150.
2) 2-Dehydro-3-deoxy-D-arabino-heptonate 7-phosphate <=> 3-Dehydroquinate. 2-Dehydro-3-deoxy-D-arabino-heptonate 7-phosphate <=> 3-Dehydroquinate + Orthophosphate (R03083, EC 4.2.3.4). Catalysed by 3-dehydroquinate synthase: aroB (ML435_06825).
3) 3-Dehydroquinate <=> 3-Dehydroshikimate. 3-Dehydroquinate <=> 3-Dehydroshikimate + H2O (R03084, EC 4.2.1.10). Catalysed by 3-dehydroquinate dehydratase I: aroD (ML435_03935).
4) 3-Dehydroshikimate <=> Shikimate. Shikimate + NADP+ <=> 3-Dehydroshikimate + NADPH + H+ (R02413, EC 1.1.1.25). Catalysed by shikimate dehydrogenase: aroE (ML435_07485).
5) Shikimate <=> Shikimate 3-phosphate. ATP + Shikimate <=> ADP + Shikimate 3-phosphate (R02412, EC 2.7.1.71). Catalysed by shikimate kinase: ML435_07195.
6) Shikimate 3-phosphate <=> 5-O-(1-Carboxyvinyl)-3-phosphoshikimate. Phosphoenolpyruvate + Shikimate 3-phosphate <=> Orthophosphate + 5-O-(1-Carboxyvinyl)-3-phosphoshikimate (R03460, EC 2.5.1.19). Catalysed by 3-phosphoshikimate 1-carboxyvinyltransferase: aroA (ML435_06820).
7) 5-O-(1-Carboxyvinyl)-3-phosphoshikimate <=> Chorismate. 5-O-(1-Carboxyvinyl)-3-phosphoshikimate <=> Chorismate + Orthophosphate (R01714, EC 4.2.3.5). Catalysed by chorismate synthase: aroC (ML435_06830).

Staphyloferrin B biosynthesis, L-serine => staphyloferrin B (module M00875, complete in this genome)
1) L-Serine <=> O-Phospho-L-serine. ATP + L-Serine <=> ADP + O-Phospho-L-serine (R12344, EC 2.7.1.225). Catalysed by L-serine kinase (ATP) / ParB family transcriptional regulator, heme-responsive regulator: sbnI (ML435_00440).
2) O-Phospho-L-serine <=> N-[(2S)-2-Amino-2-carboxyethyl]-L-glutamate. O-Phospho-L-serine + L-Glutamate <=> N-[(2S)-2-Amino-2-carboxyethyl]-L-glutamate + Orthophosphate (R11705, EC 2.5.1.140). Catalysed by N-(2-amino-2-carboxyethyl)-L-glutamate synthase: sbnA (ML435_00400).
3) N-[(2S)-2-Amino-2-carboxyethyl]-L-glutamate <=> L-2,3-Diaminopropanoate. N-[(2S)-2-Amino-2-carboxyethyl]-L-glutamate + NAD+ + H2O <=> 2-Oxoglutarate + L-2,3-Diaminopropanoate + NADH + H+ (R11655, EC 1.5.1.51). Catalysed by N-[(2S)-2-amino-2-carboxyethyl]-L-glutamate dehydrogenase: sbnB (ML435_00405).
4) L-2,3-Diaminopropanoate + Citrate <=> 2-[(L-Alanin-3-ylcarbamoyl)methyl]-2-hydroxybutanedioate. ATP + L-2,3-Diaminopropanoate + Citrate <=> AMP + Diphosphate + 2-[(L-Alanin-3-ylcarbamoyl)methyl]-2-hydroxybutanedioate (R12308, EC 6.3.2.54). Catalysed by L-2,3-diaminopropanoate---citrate ligase: sbnE (ML435_00420).
5) 2-[(L-Alanin-3-ylcarbamoyl)methyl]-2-hydroxybutanedioate <=> 2-[(2-Aminoethylcarbamoyl)methyl]-2-hydroxybutanedioate. 2-[(L-Alanin-3-ylcarbamoyl)methyl]-2-hydroxybutanedioate <=> 2-[(2-Aminoethylcarbamoyl)methyl]-2-hydroxybutanedioate + CO2 (R12309, EC 4.1.1.117). Catalysed by 2-[(L-alanin-3-ylcarbamoyl)methyl]-2-hydroxybutanedioate decarboxylase: sbnH (ML435_00435).
6) 2-[(2-Aminoethylcarbamoyl)methyl]-2-hydroxybutanedioate <=> 2-[(L-Alanin-3-ylcarbamoyl)methyl]-3-(2-aminoethylcarbamoyl)-2-hydroxypropanoate. ATP + 2-[(2-Aminoethylcarbamoyl)methyl]-2-hydroxybutanedioate + L-2,3-Diaminopropanoate <=> AMP + Diphosphate + 2-[(L-Alanin-3-ylcarbamoyl)methyl]-3-(2-aminoethylcarbamoyl)-2-hydroxypropanoate (R12311, EC 6.3.2.55). Catalysed by 2-[(L-alanin-3-ylcarbamoyl)methyl]-3-(2-aminoethylcarbamoyl)-2-hydroxypropanoate/diaminobutyryl-citryl-ethanolamine synthase: sbnF (ML435_00425).
7) 2-[(L-Alanin-3-ylcarbamoyl)methyl]-3-(2-aminoethylcarbamoyl)-2-hydroxypropanoate <=> Staphyloferrin B. ATP + 2-[(L-Alanin-3-ylcarbamoyl)methyl]-3-(2-aminoethylcarbamoyl)-2-hydroxypropanoate + 2-Oxoglutarate <=> AMP + Diphosphate + Staphyloferrin B (R12312, EC 6.3.2.56). Catalysed by staphyloferrin B/achromobactin synthase: sbnC (ML435_00410).

UDP-MurNAc biosynthesis, Fru-6P => UDP-MurNAc (module M00995, complete in this genome)
1) D-Fructose 6-phosphate <=> D-Glucosamine 6-phosphate. L-Glutamine + D-Fructose 6-phosphate <=> L-Glutamate + D-Glucosamine 6-phosphate (R00768, EC 2.6.1.16). Catalysed by glutamine---fructose-6-phosphate transaminase (isomerizing): glmS (ML435_10285).
2) D-Glucosamine 6-phosphate <=> alpha-D-Glucosamine 1-phosphate. alpha-D-Glucosamine 1-phosphate <=> D-Glucosamine 6-phosphate (R02060, EC 5.4.2.10). Catalysed by phosphoglucosamine mutase: glmM (ML435_10315).
3) alpha-D-Glucosamine 1-phosphate <=> N-Acetyl-alpha-D-glucosamine 1-phosphate. Acetyl-CoA + alpha-D-Glucosamine 1-phosphate <=> CoA + N-Acetyl-alpha-D-glucosamine 1-phosphate (R05332, EC 2.3.1.157). Catalysed by bifunctional UDP-N-acetylglucosamine pyrophosphorylase / glucosamine-1-phosphate N-acetyltransferase: glmU (ML435_02205).
4) N-Acetyl-alpha-D-glucosamine 1-phosphate <=> UDP-N-acetyl-alpha-D-glucosamine. UTP + N-Acetyl-alpha-D-glucosamine 1-phosphate <=> Diphosphate + UDP-N-acetyl-alpha-D-glucosamine (R00416, EC 2.7.7.23). Catalysed by bifunctional UDP-N-acetylglucosamine pyrophosphorylase / glucosamine-1-phosphate N-acetyltransferase: glmU.
5) UDP-N-acetyl-alpha-D-glucosamine <=> UDP-N-acetyl-3-(1-carboxyvinyl)-D-glucosamine. Phosphoenolpyruvate + UDP-N-acetyl-alpha-D-glucosamine <=> UDP-N-acetyl-3-(1-carboxyvinyl)-D-glucosamine + Orthophosphate (R00660, EC 2.5.1.7). Catalysed by UDP-N-acetylglucosamine 1-carboxyvinyltransferase: murA (ML435_10020), ML435_10140.
6) UDP-N-acetyl-3-(1-carboxyvinyl)-D-glucosamine <=> UDP-N-acetylmuramate. UDP-N-acetylmuramate + NAD+ <=> UDP-N-acetyl-3-(1-carboxyvinyl)-D-glucosamine + NADH + H+ (R03191, EC 1.3.1.98). Catalysed by UDP-N-acetylmuramate dehydrogenase: ML435_03500. Alternatively: UDP-N-acetylmuramate + NADP+ <=> UDP-N-acetyl-3-(1-carboxyvinyl)-D-glucosamine + NADPH + H+ (R03192, EC 1.3.1.98). Catalysed by UDP-N-acetylmuramate dehydrogenase: ML435_03500.

Tryptophan biosynthesis, chorismate => tryptophan (module M00023, complete in this genome)
1) Chorismate <=> Anthranilate. Chorismate + Ammonia <=> Anthranilate + Pyruvate + H2O (R00985, EC 4.1.3.27). Catalysed by anthranilate synthase component I: ML435_06340; anthranilate synthase component II: ML435_06345. Alternatively: Chorismate + L-Glutamine <=> Anthranilate + Pyruvate + L-Glutamate (R00986, EC 4.1.3.27). Catalysed by anthranilate synthase component I: ML435_06340; anthranilate synthase component II: ML435_06345.
2) Anthranilate <=> N-(5-Phospho-D-ribosyl)anthranilate. N-(5-Phospho-D-ribosyl)anthranilate + Diphosphate <=> Anthranilate + 5-Phospho-alpha-D-ribose 1-diphosphate (R01073, EC 2.4.2.18). Catalysed by anthranilate phosphoribosyltransferase: trpD (ML435_06350).
3) N-(5-Phospho-D-ribosyl)anthranilate <=> 1-(2-Carboxyphenylamino)-1-deoxy-D-ribulose 5-phosphate (R03509, EC 5.3.1.24). Catalysed by phosphoribosylanthranilate isomerase: ML435_06360.
4) 1-(2-Carboxyphenylamino)-1-deoxy-D-ribulose 5-phosphate <=> Indoleglycerol phosphate. 1-(2-Carboxyphenylamino)-1-deoxy-D-ribulose 5-phosphate <=> Indoleglycerol phosphate + CO2 + H2O (R03508, EC 4.1.1.48). Catalysed by indole-3-glycerol phosphate synthase: trpC (ML435_06355).
5) Indoleglycerol phosphate <=> L-Tryptophan. L-Serine + Indoleglycerol phosphate <=> L-Tryptophan + D-Glyceraldehyde 3-phosphate + H2O (R02722, EC 4.2.1.20). Catalysed by tryptophan synthase alpha chain: trpA (ML435_06370); tryptophan synthase beta chain: trpB (ML435_06365).

Pyrimidine deoxyribonucleotide biosynthesis, UDP => dTTP (module M00938, complete in this genome)
1) UDP <=> dUDP. Reaction R02018 (nrdE, nrdF), as in step 7 of module M00053.
2) dUDP <=> dUTP. Reaction R02331 (ndk), as in step 8 of module M00053.
3) dUTP <=> dUMP. dUTP + H2O <=> dUMP + Diphosphate (R02100, EC 3.6.1.23). Catalysed by dUTP diphosphatase: ML435_08710.
4) dUMP <=> dTMP. dUMP + 5,10-Methylenetetrahydrofolate <=> Dihydrofolate + dTMP (R02101, EC 2.1.1.45). Catalysed by thymidylate synthase: ML435_06640.
5) dTMP <=> dTDP. ATP + dTMP <=> ADP + dTDP (R02094, EC 2.7.4.9). Catalysed by dTMP kinase: tmk (ML435_02115).
6) dTDP <=> dTTP. ATP + dTDP <=> ADP + dTTP (R02093, EC 2.7.4.6). Catalysed by nucleoside-diphosphate kinase: ndk.

Guanine ribonucleotide biosynthesis, IMP => GDP,GTP (module M00050, complete in this genome)
1) IMP <=> Xanthosine 5'-phosphate. IMP + NAD+ + H2O <=> Xanthosine 5'-phosphate + NADH + H+ (R01130, EC 1.1.1.205). Catalysed by IMP dehydrogenase: guaB (ML435_01720).
2) Xanthosine 5'-phosphate <=> GMP. ATP + Xanthosine 5'-phosphate + Ammonia <=> AMP + Diphosphate + GMP (R01230, EC 6.3.5.2). Catalysed by GMP synthase (glutamine-hydrolysing): guaA (ML435_01725). Alternatively: ATP + Xanthosine 5'-phosphate + L-Glutamine + H2O <=> AMP + Diphosphate + GMP + L-Glutamate (R01231, EC 6.3.5.2). Catalysed by GMP synthase (glutamine-hydrolysing): guaA.
3) GMP <=> GDP. ATP + GMP <=> ADP + GDP (R00332, EC 2.7.4.8). Catalysed by guanylate kinase: gmk (ML435_05530).
4) GDP <=> GTP. ATP + GDP <=> ADP + GTP (R00330, EC 2.7.4.6). Catalysed by nucleoside-diphosphate kinase: ndk.

Pyrimidine ribonucleotide biosynthesis, UMP => UDP/UTP,CDP/CTP (module M00052, complete in this genome)
1) UMP <=> UDP. ATP + UMP <=> ADP + UDP (R00158, EC 2.7.4.22). Catalysed by uridylate kinase: pyrH (ML435_05780).
2) UDP <=> UTP. ATP + UDP <=> ADP + UTP (R00156, EC 2.7.4.6). Catalysed by nucleoside-diphosphate kinase: ndk.
3) UTP <=> CTP. ATP + UTP + Ammonia <=> ADP + Orthophosphate + CTP (R00571, EC 6.3.4.2). Catalysed by CTP synthase: ML435_10155. Alternatively: ATP + UTP + L-Glutamine + H2O <=> ADP + Orthophosphate + CTP + L-Glutamate (R00573, EC 6.3.4.2). Catalysed by CTP synthase: ML435_10155.
4) CTP <=> CDP. ATP + CDP <=> ADP + CTP (R00570, EC 2.7.4.6). Catalysed by nucleoside-diphosphate kinase: ndk.

Pentose phosphate pathway, oxidative phase, glucose-6P => ribulose-5P (module M00006, complete in this genome)
1) beta-D-Glucose 6-phosphate <=> D-Glucono-1,5-lactone 6-phosphate. beta-D-Glucose 6-phosphate + NADP+ <=> D-Glucono-1,5-lactone 6-phosphate + NADPH + H+ (R02736, EC 1.1.1.363, 1.1.1.49). Catalysed by glucose-6-phosphate 1-dehydrogenase: zwf (ML435_07015). Alternatively: beta-D-Glucose 6-phosphate + NAD+ <=> D-Glucono-1,5-lactone 6-phosphate + NADH + H+ (R10907, EC 1.1.1.363). Catalysed by glucose-6-phosphate 1-dehydrogenase: zwf.
2) D-Glucono-1,5-lactone 6-phosphate <=> 6-Phospho-D-gluconate. D-Glucono-1,5-lactone 6-phosphate + H2O <=> 6-Phospho-D-gluconate (R02035, EC 3.1.1.31). Catalysed by 6-phosphogluconolactonase: ML435_09520.
3) 6-Phospho-D-gluconate <=> D-Ribulose 5-phosphate. 6-Phospho-D-gluconate + NADP+ <=> D-Ribulose 5-phosphate + CO2 + NADPH + H+ (R01528, EC 1.1.1.44). Catalysed by 6-phosphogluconate dehydrogenase: gndA (ML435_07065). Alternatively: 6-Phospho-D-gluconate + NAD+ <=> D-Ribulose 5-phosphate + CO2 + NADH + H+ (R10221, EC 1.1.1.343). Catalysed by 6-phosphogluconate dehydrogenase: gndA.

Pantothenate biosynthesis, valine/L-aspartate => pantothenate (module M00119, complete in this genome)
1) L-Valine <=> 3-Methyl-2-oxobutanoic acid. Reaction R01214 (ML435_02565), as in step 5 of module M00019.
2) 3-Methyl-2-oxobutanoic acid <=> 2-Dehydropantoate. 5,10-Methylenetetrahydrofolate + 3-Methyl-2-oxobutanoic acid + H2O <=> Tetrahydrofolate + 2-Dehydropantoate (R01226, EC 2.1.2.11). Catalysed by 3-methyl-2-oxobutanoate hydroxymethyltransferase: panB (ML435_12510).
3) 2-Dehydropantoate <=> (R)-Pantoate. (R)-Pantoate + NADP+ <=> 2-Dehydropantoate + NADPH + H+ (R02472, EC 1.1.1.169). Catalysed by 2-dehydropantoate 2-reductase: ML435_12515.
4) New starting compound: L-Aspartate <=> beta-Alanine. L-Aspartate <=> beta-Alanine + CO2 (R00489, EC 4.1.1.11). Catalysed by aspartate 1-decarboxylase: ML435_12500.
5) (R)-Pantoate + beta-Alanine <=> Pantothenate. ATP + (R)-Pantoate + beta-Alanine <=> AMP + Diphosphate + Pantothenate (R02473, EC 6.3.2.1). Catalysed by pantoate--beta-alanine ligase: panC (ML435_12505).

Coenzyme A biosynthesis, pantothenate => CoA (module M00120, complete in this genome)
1) Pantothenate <=> D-4'-Phosphopantothenate. ATP + Pantothenate <=> ADP + D-4'-Phosphopantothenate (R03018, EC 2.7.1.33). Catalysed by type II pantothenate kinase: coaW (ML435_10170).
2) D-4'-Phosphopantothenate <=> (R)-4'-Phosphopantothenoyl-L-cysteine. CTP + D-4'-Phosphopantothenate + L-Cysteine <=> CMP + Diphosphate + (R)-4'-Phosphopantothenoyl-L-cysteine (R04231, EC 6.3.2.5). Catalysed by phosphopantothenoylcysteine decarboxylase / phosphopantothenate---cysteine ligase: coaBC (ML435_05540).
3) (R)-4'-Phosphopantothenoyl-L-cysteine <=> Pantetheine 4'-phosphate. (R)-4'-Phosphopantothenoyl-L-cysteine <=> Pantetheine 4'-phosphate + CO2 (R03269, EC 4.1.1.36). Catalysed by phosphopantothenoylcysteine decarboxylase / phosphopantothenate---cysteine ligase: coaBC.
4) Pantetheine 4'-phosphate <=> Dephospho-CoA. ATP + Pantetheine 4'-phosphate <=> Diphosphate + Dephospho-CoA (R03035, EC 2.7.7.3). Catalysed by pantetheine-phosphate adenylyltransferase: coaD (ML435_05130).
5) Dephospho-CoA <=> CoA. ATP + Dephospho-CoA <=> ADP + CoA (R00130, EC 2.7.1.24). Catalysed by dephospho-CoA kinase: coaE (ML435_07915).

Molybdenum cofactor biosynthesis, GTP => molybdenum cofactor (module M00880, complete in this genome)
1) GTP <=> (8S)-3',8-Cyclo-7,8-dihydroguanosine 5'-triphosphate. GTP + S-Adenosyl-L-methionine + Reduced acceptor <=> (8S)-3',8-Cyclo-7,8-dihydroguanosine 5'-triphosphate + 5'-Deoxyadenosine + L-Methionine + Acceptor (R09394, EC 4.1.99.22). Catalysed by GTP 3',8-cyclase: moaA (ML435_10860).
2) (8S)-3',8-Cyclo-7,8-dihydroguanosine 5'-triphosphate <=> Precursor Z. (8S)-3',8-Cyclo-7,8-dihydroguanosine 5'-triphosphate + H2O <=> Precursor Z + Diphosphate (R11372, EC 4.6.1.17). Catalysed by cyclic pyranopterin monophosphate synthase: moaC (ML435_10890).
3) Precursor Z <=> Molybdopterin. Precursor Z + 2 Thiocarboxy-[sulfur-carrier protein] <=> Molybdopterin + 2 Sulfur-carrier protein (R09395, EC 2.8.1.12). Catalysed by molybdopterin synthase catalytic subunit: ML435_10875.
4) Molybdopterin <=> Adenylated molybdopterin. ATP + Molybdopterin <=> Diphosphate + Adenylated molybdopterin (R09726, EC 2.7.7.75). Catalysed by molybdopterin adenylyltransferase: ML435_10895.
5) Adenylated molybdopterin <=> Molybdoenzyme molybdenum cofactor. Adenylated molybdopterin + Molybdate <=> Molybdoenzyme molybdenum cofactor + AMP + H2O (R09735, EC 2.10.1.1). Catalysed by molybdopterin molybdotransferase: ML435_10885.

Staphyloxanthin biosynthesis, bacteria, farnesyl-PP => staphyloxanthin (module M01038, complete in this genome)
1) trans,trans-Farnesyl diphosphate <=> Presqualene diphosphate. 2 trans,trans-Farnesyl diphosphate <=> Diphosphate + Presqualene diphosphate (R00702, EC 2.5.1.96). Catalysed by 4,4'-diapophytoene synthase: ML435_12320.
2) Presqualene diphosphate <=> 4,4'-Diapophytoene. Presqualene diphosphate <=> 4,4'-Diapophytoene + Diphosphate (R09793, EC 2.5.1.96). Catalysed by 4,4'-diapophytoene synthase: ML435_12320.
3) 4,4'-Diapophytoene <=> 4,4'-Diaponeurosporene. 4,4'-Diapophytoene + 3 FAD <=> 4,4'-Diaponeurosporene + 3 FADH2 (R07653, EC 1.3.8.2). Catalysed by 4,4'-diapophytoene desaturase: ML435_12315.
4) 4,4'-Diaponeurosporene <=> 4,4'-Diaponeurosporen-4-al. 4,4'-Diaponeurosporene + 2 Reduced acceptor + 2 Oxygen <=> 4,4'-Diaponeurosporen-4-al + 2 Acceptor + 3 H2O (R09727, EC 1.14.99.44). Catalysed by diapolycopene oxygenase: ML435_12330.
5) 4,4'-Diaponeurosporen-4-al <=> 4,4'-Diaponeurosporenic acid. 4,4'-Diaponeurosporen-4-al + Reduced acceptor + Oxygen <=> 4,4'-Diaponeurosporenic acid + Acceptor + H2O (R09728, EC 1.2.99.-). Catalysed by 4,4'-diapolycopenoate synthase / 4,4'-diaponeurosporenal dehydrogenase: ML435_09515; diapolycopene oxygenase: ML435_12330.
6) 4,4'-Diaponeurosporenic acid <=> Glucosyl-4,4'-diaponeurosporenoate (R07655, EC 2.4.1.-). Catalysed by 4,4'-diaponeurosporenoate glycosyltransferase: crtQ (ML435_12325).
7) Glucosyl-4,4'-diaponeurosporenoate <=> Staphyloxanthin (R07656, EC 2.3.1.-). Catalysed by glycosyl-4,4'-diaponeurosporenoate acyltransferase: ML435_12335.

Adenine ribonucleotide biosynthesis, IMP => ADP,ATP (module M00049, complete in this genome)
1) IMP <=> N6-(1,2-Dicarboxyethyl)-AMP. GTP + IMP + L-Aspartate <=> GDP + Orthophosphate + N6-(1,2-Dicarboxyethyl)-AMP (R01135, EC 6.3.4.4). Catalysed by adenylosuccinate synthase: ML435_00085.
2) N6-(1,2-Dicarboxyethyl)-AMP <=> AMP. N6-(1,2-Dicarboxyethyl)-AMP <=> Fumarate + AMP (R01083, EC 4.3.2.2). Catalysed by adenylosuccinate lyase: purB.
3) AMP <=> ADP. ATP + AMP <=> 2 ADP (R00127, EC 2.7.4.3). Catalysed by adenylate kinase: ML435_10670.
4) ADP <=> ATP. ATP + NDP <=> ADP + Nucleoside triphosphate (R00331, EC 2.7.4.6). Catalysed by nucleoside-diphosphate kinase: ndk.

C1-unit interconversion, prokaryotes (module M00140, complete in this genome)
1) Tetrahydrofolate <=> 5,10-Methylenetetrahydrofolate. 5,10-Methylenetetrahydrofolate + Glycine + H2O <=> Tetrahydrofolate + L-Serine (R00945, EC 2.1.2.1). Catalysed by glycine hydroxymethyltransferase: ML435_10085.
2) 5,10-Methylenetetrahydrofolate <=> 5,10-Methenyltetrahydrofolate. 5,10-Methylenetetrahydrofolate + NADP+ <=> 5,10-Methenyltetrahydrofolate + NADPH (R01220, EC 1.5.1.5). Catalysed by methylenetetrahydrofolate dehydrogenase (NADP+) / methenyltetrahydrofolate cyclohydrolase: folD (ML435_04830).
3) 5,10-Methenyltetrahydrofolate <=> 10-Formyltetrahydrofolate. 5,10-Methenyltetrahydrofolate + H2O <=> 10-Formyltetrahydrofolate + H+ (R01655, EC 3.5.4.9). Catalysed by methylenetetrahydrofolate dehydrogenase (NADP+) / methenyltetrahydrofolate cyclohydrolase: folD.
4) 10-Formyltetrahydrofolate <=> Tetrahydrofolate. Tetrahydrofolate + Formate + ATP <=> ADP + Orthophosphate + 10-Formyltetrahydrofolate (R00943, EC 6.3.4.3). Catalysed by formate--tetrahydrofolate ligase: ML435_08125.

Formaldehyde assimilation, ribulose monophosphate pathway (module M00345, complete in this genome)
1) D-Ribulose 5-phosphate + Formaldehyde <=> D-arabino-Hex-3-ulose 6-phosphate (R05338, EC 4.1.2.43). Catalysed by 3-hexulose-6-phosphate synthase: hxlA (ML435_02635).
2) D-arabino-Hex-3-ulose 6-phosphate <=> D-Fructose 6-phosphate (R05339, EC 5.3.1.27). Catalysed by 6-phospho-3-hexuloisomerase: hxlB (ML435_02640).
3) D-Fructose 6-phosphate <=> D-Fructose 1,6-bisphosphate. Reaction R00756 (pfkA), as in step 3 of module M00001.
4) D-Fructose 1,6-bisphosphate <=> D-Glyceraldehyde 3-phosphate. Reaction R01068 (ML435_12550, ML435_10145), as in step 4 of module M00001.

Histidine degradation, histidine => N-formiminoglutamate => glutamate (module M00045, complete in this genome)
1) L-Histidine <=> Urocanate. L-Histidine <=> Urocanate + Ammonia (R01168, EC 4.3.1.3). Catalysed by histidine ammonia-lyase: hutH (ML435_00040).
2) Urocanate <=> 4-Imidazolone-5-propanoate. 4-Imidazolone-5-propanoate <=> Urocanate + H2O (R02914, EC 4.2.1.49). Catalysed by urocanate hydratase: hutU (ML435_11185).
3) 4-Imidazolone-5-propanoate <=> N-Formimino-L-glutamate. 4-Imidazolone-5-propanoate + H2O <=> N-Formimino-L-glutamate (R02288, EC 3.5.2.7). Catalysed by imidazolonepropionase: hutI (ML435_11180).
4) N-Formimino-L-glutamate <=> N-Formyl-L-glutamate. Reaction R02286. No gene is listed for this step.
5) N-Formyl-L-glutamate <=> L-Glutamate. Reaction R00525. No gene is listed for this step.
  Alternative to steps 4-5: N-Formimino-L-glutamate <=> L-Glutamate. N-Formimino-L-glutamate + H2O <=> L-Glutamate + Formamide (R02285, EC 3.5.3.8). Catalysed by formiminoglutamase: hutG (ML435_11200).

Pentose phosphate pathway, non-oxidative phase, fructose-6P => ribose-5P (module M00007, complete in this genome)
1) D-Fructose 6-phosphate + D-Glyceraldehyde 3-phosphate <=> D-Erythrose 4-phosphate + D-Xylulose 5-phosphate (R01067, EC 2.2.1.1). Catalysed by transketolase: tkt (ML435_06225).
2) D-Erythrose 4-phosphate + D-Fructose 6-phosphate <=> Sedoheptulose 7-phosphate + D-Glyceraldehyde 3-phosphate. Sedoheptulose 7-phosphate + D-Glyceraldehyde 3-phosphate <=> D-Erythrose 4-phosphate + D-Fructose 6-phosphate (R08575, EC 2.2.1.2). Catalysed by transaldolase: ML435_08385.
3) Sedoheptulose 7-phosphate + D-Glyceraldehyde 3-phosphate <=> D-Ribose 5-phosphate + D-Xylulose 5-phosphate (R01641, EC 2.2.1.1). Catalysed by transketolase: tkt.
4) D-Xylulose 5-phosphate <=> D-Ribulose 5-phosphate. D-Ribulose 5-phosphate <=> D-Xylulose 5-phosphate (R01529, EC 5.1.3.1). Catalysed by ribulose-phosphate 3-epimerase: rpe (ML435_05605).
5) D-Ribulose 5-phosphate <=> D-Ribose 5-phosphate. Reaction R01056. No gene is listed for this step.

Glycine cleavage system (module M00621, complete in this genome)
1) Glycine + Lipoylprotein <=> [Protein]-S8-aminomethyldihydrolipoyllysine + CO2 (R03425, EC 1.4.4.2). Catalysed by glycine cleavage system P protein (glycine dehydrogenase) subunit 1: gcvPA (ML435_07185); glycine cleavage system P protein (glycine dehydrogenase) subunit 2: gcvPB (ML435_07180).
2) [Protein]-S8-aminomethyldihydrolipoyllysine + Tetrahydrofolate <=> Dihydrolipoylprotein + 5,10-Methylenetetrahydrofolate + Ammonia (R04125, EC 2.1.2.10). Catalysed by glycine cleavage system T protein (aminomethyltransferase): gcvT (ML435_07190).
3) Dihydrolipoylprotein <=> Lipoylprotein. Dihydrolipoylprotein + NAD+ <=> Lipoylprotein + NADH + H+ (R03815, EC 1.8.1.4). Catalysed by dihydrolipoyl dehydrogenase: lpdA.
4) From the substrate of step 2: Glycine + Tetrahydrofolate <=> Ammonia + 5,10-Methylenetetrahydrofolate. Glycine + Tetrahydrofolate + NAD+ <=> 5,10-Methylenetetrahydrofolate + Ammonia + CO2 + NADH + H+ (R01221, EC 1.4.1.27). Catalysed by glycine cleavage system P protein (glycine dehydrogenase) subunit 1: gcvPA; glycine cleavage system P protein (glycine dehydrogenase) subunit 2: gcvPB; dihydrolipoyl dehydrogenase: lpdA; glycine cleavage system T protein (aminomethyltransferase): gcvT; glycine cleavage system H protein: gcvH (ML435_03955).

Leucine biosynthesis, 2-oxoisovalerate => 2-oxoisocaproate (module M00432, complete in this genome)
1) 3-Methyl-2-oxobutanoic acid + Acetyl-CoA <=> alpha-Isopropylmalate. alpha-Isopropylmalate + CoA <=> Acetyl-CoA + 3-Methyl-2-oxobutanoic acid + H2O (R01213, EC 2.3.3.13). Catalysed by 2-isopropylmalate synthase: ML435_04395, ML435_09800.
2) alpha-Isopropylmalate => (2R,3S)-3-Isopropylmalate. alpha-Isopropylmalate <=> 2-Isopropylmaleate + H2O (R03968, EC 4.2.1.33). Catalysed by 3-isopropylmalate/(R)-2-methylmalate dehydratase large subunit: leuC (ML435_09810); 3-isopropylmalate/(R)-2-methylmalate dehydratase small subunit: leuD (ML435_09815). Then: (2R,3S)-3-Isopropylmalate <=> 2-Isopropylmaleate + H2O (R04001, EC 4.2.1.33). Catalysed by 3-isopropylmalate/(R)-2-methylmalate dehydratase large subunit: leuC; 3-isopropylmalate/(R)-2-methylmalate dehydratase small subunit: leuD.
3) (2R,3S)-3-Isopropylmalate <=> 4-Methyl-2-oxopentanoate. (2R,3S)-3-Isopropylmalate + NAD+ <=> (2S)-2-Isopropyl-3-oxosuccinate + NADH + H+ (R04426, EC 1.1.1.85). Catalysed by 3-isopropylmalate dehydrogenase: leuB (ML435_09805). Then: 4-Methyl-2-oxopentanoate + CO2 <=> (2S)-2-Isopropyl-3-oxosuccinate (R01652). Non-enzymatic.

Fatty acid biosynthesis, initiation (module M00082, complete in this genome)
1) Acetyl-CoA <=> Malonyl-CoA. ATP + Acetyl-CoA + HCO3- <=> ADP + Orthophosphate + Malonyl-CoA (R00742, EC 6.4.1.2). Catalysed by acetyl-CoA carboxylase, biotin carboxylase subunit: accC (ML435_07140), ML435_07525; acetyl-CoA carboxylase carboxyl transferase subunit alpha: ML435_07970; acetyl-CoA carboxylase carboxyl transferase subunit beta: accD (ML435_07975); acetyl-CoA carboxylase biotin carboxyl carrier protein: accB (ML435_07145).
2) Malonyl-CoA <=> Malonyl-[acyl-carrier protein]. Malonyl-CoA + Acyl-carrier protein <=> CoA + Malonyl-[acyl-carrier protein] (R01626, EC 2.3.1.39). Catalysed by [acyl-carrier-protein] S-malonyltransferase: fabD (ML435_05645).
3) From the substrate of step 1: Acetyl-CoA <=> Acetyl-[acyl-carrier protein]. Reaction R01624. No gene is listed for this step.
